One subsystem of AGORA2 Escherichia coli KTE160, a genome-scale metabolic model of Escherichia coli KTE160, version 2.01: 16 reactions and 18 genes.

1. ATP phosphoribosyltransferase, EC 2.4.2.17
   ATP + 5-Phospho-alpha-D-ribose 1-diphosphate → Diphosphate + 1-(5-Phosphoribosyl)-ATP  (cytosol)
   Genes: 1169395.3.2166_1.peg

2. phosphoribosyl-ATP pyrophosphatase, EC 3.6.1.31
   Water + 1-(5-Phosphoribosyl)-ATP → proton + Diphosphate + 1-(5-Phosphoribosyl)-AMP  (cytosol)
   Genes: 1169395.3.2173_5_4.peg

3. phosphoribosyl-AMP cyclohydrolase, EC 3.5.4.19
   Water + 1-(5-Phosphoribosyl)-AMP → 1-(5-Phosphoribosyl)-5-[(5-phosphoribosylamino)methylideneamino]imidazole-4-carboxamide  (cytosol)
   Genes: 1169395.3.2173_5_4.peg

4. 1-(5-phosphoribosyl)-5-[(5-phosphoribosylamino)methylideneamino)imidazole-4-carboxamide isomerase, EC 5.3.1.16
   1-(5-Phosphoribosyl)-5-[(5-phosphoribosylamino)methylideneamino]imidazole-4-carboxamide ⇌ 5-[(5-phospho-1-deoxyribulos-1-ylamino)methylideneamino]-1-(5-phosphoribosyl)imidazole-4-carboxamide  (cytosol)
   Genes: 1169395.3.2171_6.peg

5. Imidazole-glycerol-3-phosphate synthase, EC 2.4.2.-
   L-glutamine + 5-[(5-phospho-1-deoxyribulos-1-ylamino)methylideneamino]-1-(5-phosphoribosyl)imidazole-4-carboxamide → 5-Amino-1-(5-Phospho-D-ribosyl)imidazole-4-carboxamide + D-erythro-1-(Imidazol-4-yl)glycerol 3-phosphate + L-glutamate + proton  (cytosol)
   Genes: 1169395.3.2170_7.peg

6. imidazoleglycerol-phosphate dehydratase, EC 4.2.1.19
   D-erythro-1-(Imidazol-4-yl)glycerol 3-phosphate → Water + 3-(Imidazol-4-yl)-2-oxopropyl phosphate  (cytosol)
   Genes: 1169395.3.2169_11_8.peg

7. Histidinol-phosphate aminotransferase (EC 2.6.1.9)
   2-Oxoglutarate + L-Histidinol phosphate ⇌ L-glutamate + 3-(Imidazol-4-yl)-2-oxopropyl phosphate  (cytosol)
   Genes: 1169395.3.2168_9.peg

8. formimidoylglutamase, EC 3.5.3.8
   N-Formimidoyl-L-glutamate + Water + proton → Formamide + L-glutamate  (cytosol)
   Genes: WKE_RS02575

9. histidinol-phosphatase, EC 3.1.3.15
   Water + L-Histidinol phosphate → L-Histidinol + hydrogenphosphate  (cytosol)
   Genes: 1169395.3.2169_11_8.peg

10. histidinol dehydrogenase, EC 1.1.1.23
   Water + L-Histidinol + 2 Nicotinamide adenine dinucleotide → 3 proton + L-histidine + 2 Nicotinamide adenine dinucleotide - reduced  (cytosol)
   Genes: 1169395.3.2167_15.peg

11. Histidine Decarboxylase, EC 4.1.1.22, 4.1.1.28
   proton + L-histidine → Carbon dioxide + Histamine  (cytosol)
   Genes: WP_001005579.1 or WKE_RS02835

12. L-histidinol:NAD+ oxidoreductase
   L-Histidinol + Nicotinamide adenine dinucleotide ⇌ proton + L-Histidinal + Nicotinamide adenine dinucleotide - reduced  (cytosol)
   Genes: (WKE_RS12705 or WP_001297912.1) or (WP_001297912.1 or WKE_RS12705)

13. L-histidinal:NAD+ oxidoreductase
   Water + L-Histidinal + Nicotinamide adenine dinucleotide → 2 proton + L-histidine + Nicotinamide adenine dinucleotide - reduced  (cytosol)
   Genes: (WP_001297912.1 or WKE_RS12705) or (WKE_RS12705 or WP_001297912.1)

14. Imidazole Acetaldeyde Dehydrogenase, EC 1.2.1.3
   Water + imidazole-4-acetaldehyde + Nicotinamide adenine dinucleotide → 2 proton + imidazol-4-ylacetate + Nicotinamide adenine dinucleotide - reduced  (cytosol)
   Genes: WP_001075697.1 or WP_000153502.1 or WP_000115964.1 or WP_000183973.1

15. iad[c] amidohydrolase, EC 3.5.1.4
   Water + Indole-3-acetamide → indole-3-acetate + Ammonium  (cytosol)
   Genes: WKE_RS21330

16. N-Formyl-L-aspartate amidohydrolase
   Water + N-Formyl-L-aspartate ⇌ L-aspartate + Formate  (cytosol)
   Genes: WKE_RS14330

Subsystem: Histidine metabolism